Pyruvate metabolism in Saccharomyces cerevisiae
Subsystem of Lahtvee2016 - Automatically generated model for S. cerevisiae - etoh60_2 (BioModels MODEL1511100007), a genome-scale metabolic model of Saccharomyces cerevisiae. It holds 8 reactions.

1. Alcohol dehydrogenase 1, EC 1.1.1.1
   NAD(+) + ethanol ⇌ NADH + acetaldehyde  (cytosol)

2. Pyruvate decarboxylase isozyme 1, EC 4.1.1.1
   pyruvate → acetaldehyde + CO2  (cytosol)

3. Alcohol dehydrogenase 3, mitochondrial, EC 1.1.1.1
   NAD(+) + ethanol ⇌ NADH + acetaldehyde  (mitochondria)

4. D-lactate dehydrogenase [cytochrome] 1, mitochondrial, EC 1.1.2.4
   (R)-lactate + 2 ferricytochrome c → pyruvate + 2 ferrocytochrome c  (mitochondria)

5. Dihydrolipoyl dehydrogenase, mitochondrial, EC 1.8.1.4
   NAD(+) + dihydrolipoamide → NADH + lipoamide  (mitochondria)

6. Homocitrate synthase, cytosolic isozyme, EC 2.3.3.14
   acetyl-CoA + 2-oxoglutarate + H2O → coenzyme A + homocitrate  (mitochondria)

7. Acetyl-CoA hydrolase, EC 3.1.2.1
   acetyl-CoA + H2O → coenzyme A + acetate  (cytosol)

8. Acetyl-coenzyme A synthetase 1, EC 6.2.1.1
   ATP + coenzyme A + acetate → AMP + acetyl-CoA + diphosphate  (cytosol)